One subsystem of AGORA2 Enterococcus faecalis RC73, a genome-scale metabolic model of Enterococcus faecalis RC73, version 2.01: 15 reactions and 21 genes.

- 5-Deoxyadenosine + H2O -> 5-deoxyribose + Adenine in the cytosol. 5-deoxyadenosine nuclosidase, no gene assigned.
- S-Adenosyl-L-methionine + H+ -> S-Adenosylmethioninamine + CO2 in the cytosol. Adenosylmethionine Decarboxylase (EC 4.1.1.50), no gene assigned.
- agmatinium(2+) + H2O -> N-Carbamoylputrescine + Ammonium in the cytosol. Agmantine deiminase (EC 3.5.3.12), encoded by UOE_RS10195.
- L-arginine + H2O -> L-citrulline + Ammonium in the cytosol. Arginine deiminase (EC 3.5.3.6), encoded by UOE_RS07575.
- ATP + CO2 + Ammonium <-> ADP + Carbamoyl phosphate + 2 H+ in the cytosol. Carbamate kinase (EC 2.7.2.2), encoded by UOE_RS18070 or UOE_RS10200 or UOE_RS08570 or UOE_RS07585.
- 2-Oxoglutarate + erythro-4-hydroxy-L-glutamate(1-) -> 4-hydroxy-2-oxoglutarate(2-) + L-glutamate in the cytosol. L-Erythro-4-Hydroxyglutamate:2-Oxoglutarate Aminotransferase (EC 2.6.1.1), encoded by UOE_RS11005 or UOE_RS17315 or UOE_RS07630.
- 4-hydroxy-2-oxoglutarate(2-) <-> glyoxylate + Pyruvate in the cytosol. 2-dehydro-3-deoxy-phosphogluconate aldolase (EC 4.1.2.14), encoded by (UOE_RS09355 or UOE_RS05735 or UOE_RS08745) and (UOE_RS09355 or UOE_RS05735 or UOE_RS08745).
- ATP + L-glutamate -> ADP + L-Glutamate 5-phosphate in the cytosol. glutamate 5-kinase (EC 2.7.2.11), encoded by 1158678.3.96.peg.
- L-Glutamate 5-phosphate + H+ + NADPH <-> L-Glutamate 5-semialdehyde + NADP+ + phosphate in the cytosol. Glutamate-5-semialdehyde dehydrogenase, reversible (EC 1.2.1.41), encoded by 1158678.3.95.peg.
- N(2)-acetyl-L-ornithine + L-glutamate <-> N-acetyl-L-glutamate(2-) + Ornithine in the cytosol. ornithine transacetylase (EC 2.3.1.35), encoded by 1158678.3.2226_17.peg or 1158678.3.2878_17.peg.
- Ornithine -> Ammonium + L-proline in the cytosol. ornithine cyclodeaminase (EC 4.3.1.12), encoded by 1158678.3.171.peg or 1158678.3.558.peg.
- NADP+ + L-proline <-> 1-Pyrroline-5-carboxylate + 2 H+ + NADPH in the cytosol. L-ProlineNADP+ 5-oxidoreductase (EC 1.5.1.2), encoded by UOE_RS17565 or UOE_RS11340.
- NAD+ + L-proline -> 1-Pyrroline-5-carboxylate + 2 H+ + NADH in the cytosol. L-ProlineNAD+ 5-Oxidoreductase (EC 1.5.1.2, 1.5.99.8), encoded by UOE_RS17565 or UOE_RS11340.
- 2-Oxoglutarate + Ornithine -> L-Glutamate 5-semialdehyde + L-glutamate in the cytosol. ornithine transaminase (EC 2.6.1.13), no gene assigned.
- 5-Methylthioadenosine + H2O -> 5-Methylthio-D-ribose + Adenine in the cytosol. methylthioadenosine nucleosidase (EC 3.2.2.16), encoded by UOE_RS18630 and UOE_RS18630.

Genes: UOE_RS10195, UOE_RS07575, UOE_RS18070, UOE_RS10200, UOE_RS08570, UOE_RS07585, UOE_RS09355, UOE_RS05735, UOE_RS08745, UOE_RS11005, UOE_RS17315, UOE_RS07630, 1158678.3.95.peg, 1158678.3.96.peg, UOE_RS18630, 1158678.3.171.peg, 1158678.3.558.peg, 1158678.3.2226_17.peg, 1158678.3.2878_17.peg, UOE_RS17565, UOE_RS11340

Subsystem: Arginine and proline metabolism